One subsystem of iCTH775 (maranasgroup/iCTH669), a genome-scale metabolic model of an organism or community that the file does not name: 3 reactions and 3 genes.
The model file names no subsystems; reactions are grouped by the subsystem or pathway that their identifiers have in BiGG, VMH, KEGG or MetaCyc, so a group may be only a fragment of its pathway.

1. 5-fluorouracil phosphoribosyltransferase, EC 2.7.1.48
   5 Fluorouridine c + ATP_c => 5 Fluorouridine monophosphate c + ADP_c + H plus c  (cytosol)
   Genes: CLO1313_RS09560_CDS_1

2. 6-thioinosine 5'-monophosphate:NAD oxidoreductase, EC 1.1.1.205
   6 Thioinosine 5 monophosphate c + H2O_c + NAD_c => 6 Thioxanthine 5 monophosphate c + H plus c + NADH_c  (cytosol)
   Genes: CLO1313_RS07780_CDS_1

3. 6-thioxanthine 5'-monophosphate:L-glutamine amido-ligase, EC 6.3.5.2
   6 Thioxanthine 5 monophosphate c + ATP_c + L Glutamine c + H2O_c => 6 Thioguanosine monophosphate c + AMP_c + L Glutamate c + 2 H plus c + PPi_c  (cytosol)
   Genes: GenBank_GMP_synthase,_large_subunit

Genes: CLO1313_RS09560_CDS_1, CLO1313_RS07780_CDS_1, GenBank_GMP_synthase,_large_subunit

Subsystem: Drug metabolism - other enzymes